Andres (Talon-Jost/SynCom), a genome-scale metabolic model of an organism or community that the file does not name: subsystems with one or two reactions (part 4 of 7)

- H+ + O2 + NADPH + 4-Hydroxybenzoate => H2O + NADP + Protocatechuate in the cytosol. 4-hydroxybenzoate,NADPH:oxygen oxidoreductase (3-hydroxylating) (EC 1.14.13.2), encoded by gnl_DSMZ_unitig_0_quiver_consensus_5926419_5925238.
Subsystem: 4-chlorobenzoate degradation

- H+ + O2 + NADPH + 4-Hydroxybenzoate => H2O + NADP + Protocatechuate in the cytosol. 4-hydroxybenzoate,NADPH:oxygen oxidoreductase (3-hydroxylating) (EC 1.14.13.2), encoded by gnl_DSMZ_unitig_0_quiver_consensus_5926419_5925238.
Subsystem: 4-methylphenol degradation to protocatechuate

- H+ + O2 + NADPH + 4-Hydroxybenzoate => H2O + NADP + Protocatechuate in the cytosol. 4-hydroxybenzoate,NADPH:oxygen oxidoreductase (3-hydroxylating) (EC 1.14.13.2), encoded by gnl_DSMZ_unitig_0_quiver_consensus_5926419_5925238.
Subsystem: bisphenol A degradation

- Chorismate => Pyruvate + 4-Hydroxybenzoate in the cytosol. chorismate pyruvate-lyase (4-hydroxybenzoate-forming) (EC 4.1.3.40), encoded by gnl_DSMZ_unitig_0_quiver_consensus_6925294_6925836.
- H+ + O2 + NADPH + 4-Hydroxybenzoate => H2O + NADP + Protocatechuate in the cytosol. 4-hydroxybenzoate,NADPH:oxygen oxidoreductase (3-hydroxylating) (EC 1.14.13.2), encoded by gnl_DSMZ_unitig_0_quiver_consensus_5926419_5925238.
Subsystem: polybrominated dihydroxylated diphenyl ethers biosynthesis

- Chorismate => Pyruvate + 4-Hydroxybenzoate in the cytosol. chorismate pyruvate-lyase (4-hydroxybenzoate-forming) (EC 4.1.3.40), encoded by gnl_DSMZ_unitig_0_quiver_consensus_6925294_6925836.
- H+ + O2 + NADPH + 4-Hydroxybenzoate => H2O + NADP + Protocatechuate in the cytosol. 4-hydroxybenzoate,NADPH:oxygen oxidoreductase (3-hydroxylating) (EC 1.14.13.2), encoded by gnl_DSMZ_unitig_0_quiver_consensus_5926419_5925238.
Subsystem: spongiadioxin C biosynthesis

- Chorismate => Pyruvate + 4-Hydroxybenzoate in the cytosol. chorismate pyruvate-lyase (4-hydroxybenzoate-forming) (EC 4.1.3.40), encoded by gnl_DSMZ_unitig_0_quiver_consensus_6925294_6925836.
Subsystem: 4-hydroxybenzoate biosynthesis II (bacteria)

- Chorismate => Pyruvate + 4-Hydroxybenzoate in the cytosol. chorismate pyruvate-lyase (4-hydroxybenzoate-forming) (EC 4.1.3.40), encoded by gnl_DSMZ_unitig_0_quiver_consensus_6925294_6925836.
- Dihydroneopterin => Glycolaldehyde + 6-hydroxymethyl dihydropterin in the cytosol. 2-amino-4-hydroxy-6-(D-erythro-1,2,3-trihydroxypropyl)-7,8-dihydropteridine glycolaldehyde-lyase (EC 4.1.2.25), no gene assigned.
Subsystem: tetrahydromethanopterin biosynthesis

- Chorismate => Pyruvate + 4-Hydroxybenzoate in the cytosol. chorismate pyruvate-lyase (4-hydroxybenzoate-forming) (EC 4.1.3.40), encoded by gnl_DSMZ_unitig_0_quiver_consensus_6925294_6925836.
Subsystem: phenolphthiocerol biosynthesis

- Chorismate => Pyruvate + 4-Hydroxybenzoate in the cytosol. chorismate pyruvate-lyase (4-hydroxybenzoate-forming) (EC 4.1.3.40), encoded by gnl_DSMZ_unitig_0_quiver_consensus_6925294_6925836.
Subsystem: p-HBAD biosynthesis

- Chorismate => Pyruvate + 4-Hydroxybenzoate in the cytosol. chorismate pyruvate-lyase (4-hydroxybenzoate-forming) (EC 4.1.3.40), encoded by gnl_DSMZ_unitig_0_quiver_consensus_6925294_6925836.
Subsystem: polybrominated phenols biosynthesis

- 2,3-Dimethylmalate <=> Pyruvate + Propionate in the cytosol. 2,3-Dimethylmalate pyruvate-lyase (EC 4.1.3.32), encoded by gnl_DSMZ_unitig_0_quiver_consensus_3305869_3305054.
- Methylitaconate <=> Dimethylmaleic acid in the cytosol. Methylitaconate delta2-delta3-isomerase (EC 5.3.3.6), encoded by gnl_DSMZ_unitig_0_quiver_consensus_2030591_2031748 or gnl_DSMZ_unitig_0_quiver_consensus_2533320_2534381.
Subsystem: nicotinate degradation III

- HMG-CoA => Acetyl-CoA + Acetoacetate in the cytosol. (S)-3-hydroxy-3-methylglutaryl-CoA acetoacetate-lyase (acetyl-CoA-forming) (EC 4.1.3.4), encoded by gnl_DSMZ_unitig_0_quiver_consensus_4562026_4562922.
- 3-Hydroxy-3-(4-methylpent-3-en-1-yl)glutaryl-CoA <=> Acetate + 7-Methyl-3-oxo-6-octenoyl-CoA in the cytosol. 3-hydroxy-3-(4-methylpent-3-en-1-yl)glutaryl-CoA acetate-lyase (7-methyl-3-oxooct-6-enoyl-CoA-forming) (EC 4.1.3.4), encoded by gnl_DSMZ_unitig_0_quiver_consensus_4562026_4562922.
Subsystem: mevalonate degradation

- O2 + Phenylpyruvate => CO2 + 2-Hydroxyphenylacetate in the cytosol. Phenylpyruvate:oxygen oxidoreductase (hydroxylating,decarboxylating) (EC 1.13.11.27), encoded by gnl_DSMZ_unitig_0_quiver_consensus_3945337_3944267.
- O2 + p-hydroxyphenylpyruvate => CO2 + Homogentisate in the cytosol. 4-Hydroxyphenylpyruvate:oxygen oxidoreductase (hydroxylating,decarboxylating) (EC 1.13.11.27), encoded by gnl_DSMZ_unitig_0_quiver_consensus_3945337_3944267.
Subsystem: plastoquinol-9 biosynthesis I

- UDPglucuronate <=> UDPgalacturonate in the cytosol. UDPglucuronate 4-epimerase (EC 5.1.3.6), encoded by gnl_DSMZ_unitig_0_quiver_consensus_3628740_3629741.
Subsystem: UDP-alpha-D-galacturonate biosynthesis I (from UDP-D-glucuronate)

- UDPglucuronate <=> UDPgalacturonate in the cytosol. UDPglucuronate 4-epimerase (EC 5.1.3.6), encoded by gnl_DSMZ_unitig_0_quiver_consensus_3628740_3629741.
Subsystem: L-ascorbate biosynthesis V (euglena, D-galacturonate pathway)

- NAD + Glycerate <=> H+ + NADH + Hydroxypyruvate in the cytosol. D-Glycerate:NAD+ 2-oxidoreductase (EC 1.1.1.26), encoded by gnl_DSMZ_unitig_0_quiver_consensus_1137549_1136587 or gnl_DSMZ_unitig_0_quiver_consensus_2787574_2786663 or gnl_DSMZ_unitig_0_quiver_consensus_3906956_3907873 or gnl_DSMZ_unitig_0_quiver_consensus_5876815_5877762.
- NADP + Glycerate <=> H+ + NADPH + Hydroxypyruvate in the cytosol. D-Glycerate:NADP+ 2-oxidoreductase (EC 1.1.1.81), encoded by gnl_DSMZ_unitig_0_quiver_consensus_1137549_1136587 or gnl_DSMZ_unitig_0_quiver_consensus_3906956_3907873.
Subsystem: L-serine biosynthesis II

- Carbamoylphosphate + Ornithine => Phosphate + H+ + Citrulline in the cytosol. Carbamoyl-phosphate:L-ornithine carbamoyltransferase (EC 2.1.3.3), encoded by gnl_DSMZ_unitig_0_quiver_consensus_5301069_5302070.
Subsystem: L-citrulline degradation

- Phosphate + 5-Methylthioadenosine <=> Adenine + methylthioribose-1-phosphate in the cytosol. S-methyl-5'-thioadenosine:phosphate S-methyl-5-thio-alpha-D-ribosyl-transferase (EC 2.4.2.28), encoded by gnl_DSMZ_unitig_0_quiver_consensus_6061072_6060356.
- Phosphate + 5'-Deoxyadenosine => Adenine + 5-Deoxyribose-1-phosphate in the cytosol. 5-deoxyadenosine phosphorylase (EC 2.4.2.28), encoded by gnl_DSMZ_unitig_0_quiver_consensus_6061072_6060356.
Subsystem: S-methyl-5'-thioadenosine degradation II

- ATP + CoA + Benzoate => PPi + H+ + AMP + Benzoyl-CoA in the cytosol. Benzoate:CoA ligase (AMP-forming) (EC 6.2.1.25), encoded by gnl_DSMZ_unitig_0_quiver_consensus_3622941_3621409.
Subsystem: benzoate degradation II (aerobic and anaerobic)

- NAD + L-Threonine => H+ + NADH + L-2-Amino-acetoacetate in the cytosol. L-Threonine:NAD+ oxidoreductase (EC 1.1.1.103), encoded by gnl_DSMZ_unitig_0_quiver_consensus_5508686_5507667.
Subsystem: aminopropanol phosphate biosynthesis II

- UDP-L-arabinose <=> UDP-xylose in the cytosol. UDP-L-arabinose 4-epimerase (EC 5.1.3.5), encoded by gnl_DSMZ_unitig_0_quiver_consensus_4967565_4968554.
Subsystem: UDP-beta-L-arabinose biosynthesis I (from UDP-alpha-D-xylose)

- H2O + DPG => Phosphate + 2 H+ + 3-Phosphoglycerate in the cytosol. 2,3-bisphospho-D-glycerate 2-phosphohydrolase (EC 5.4.2.11, 3.1.3.13), no gene assigned.
- 2-Phospho-D-glycerate <=> 3-Phosphoglycerate in the cytosol. 2-Phospho-D-glycerate 2,3-phosphomutase (EC 5.4.2.12), encoded by gnl_DSMZ_unitig_0_quiver_consensus_448960_447434.
Subsystem: Rapoport-Luebering glycolytic shunt

- ATP + 2-keto-3-deoxygluconate => H+ + ADP + 2-Keto-3-deoxy-6-phosphogluconate in the cytosol. ATP:2-dehydro-3-deoxy-D-gluconate 6-phosphotransferase (EC 2.7.1.178, 2.7.1.45), encoded by gnl_DSMZ_unitig_0_quiver_consensus_4141028_4140132.
- ATP + 2-keto-3-deoxygluconate => H+ + ADP + 2-Dehydro-3-deoxy-D-galactonate 6-phosphate in the cytosol. ATP:2-dehydro-3-deoxy-D-gluconate 6-phosphotransferase (EC 2.7.1.178, 2.7.1.45), encoded by gnl_DSMZ_unitig_0_quiver_consensus_4141028_4140132.
Subsystem: alginate degradation

- NAD + 2-keto-3-deoxygluconate <=> H+ + NADH + 2,5-Diketo-3-deoxy-D-gluconate in the cytosol. 2-Dehydro-3-deoxy-D-gluconate:NAD+ 5-oxidoreductase (EC 1.1.1.125), no gene assigned.
- NAD + 2-Deoxy-D-gluconate <=> H+ + NADH + 3-Dehydro-2-deoxy-D-gluconate in the cytosol. 2-deoxy-D-gluconate 3-dehydrogenase (EC 1.1.1.125), encoded by gnl_DSMZ_unitig_0_quiver_consensus_4158589_4159344.
Subsystem: 2-deoxy-D-glucose 6-phosphate degradation

- NAD + D-Arabinose <=> H+ + NADH + D-Arabinono-1,4-lactone in the cytosol. D-Arabinose:NAD+ 1-oxidoreductase (EC 1.1.1.116), encoded by gnl_DSMZ_unitig_0_quiver_consensus_623771_623034.
- O2 + D-Arabinono-1,4-lactone => H+ + H2O2 + Dehydro-D-arabinono-1,4-lactone in the cytosol. D-Arabinono-1,4-lactone:oxygen oxidoreductase (EC 1.1.3.37), encoded by gnl_DSMZ_unitig_0_quiver_consensus_2685100_2683787.
Subsystem: dehydro-D-arabinono-1,4-lactone biosynthesis

- H2O + 5-10-Methenyltetrahydrofolate <=> H+ + 10-Formyltetrahydrofolate in the cytosol. 5,10-Methenyltetrahydrofolate 5-hydrolase(decyclizing) (EC 3.5.4.9), encoded by gnl_DSMZ_unitig_0_quiver_consensus_4615439_4616287.
- 10-Formyltetrahydrofolate + GAR <=> H+ + Tetrahydrofolate + N-Formyl-GAR in the cytosol. 10-Formyltetrahydrofolate:5'-phosphoribosylglycinamide formyltransferase (EC 2.1.2.2), encoded by gnl_DSMZ_unitig_0_quiver_consensus_5104951_5105571.
Subsystem: tetrahydrofolate salvage from 5,10-methenyltetrahydrofolate

- Isopentenyldiphosphate + DMAPP <=> PPi + H+ + Geranyldiphosphate in the cytosol. Dimethylallyl-diphosphate:isopentenyl-diphosphate (EC 2.5.1.1), encoded by gnl_DSMZ_unitig_0_quiver_consensus_6258245_6259126.
Subsystem: geranyl diphosphate biosynthesis

- Isopentenyldiphosphate + DMAPP <=> PPi + H+ + Geranyldiphosphate in the cytosol. Dimethylallyl-diphosphate:isopentenyl-diphosphate (EC 2.5.1.1), encoded by gnl_DSMZ_unitig_0_quiver_consensus_6258245_6259126.
- Isopentenyldiphosphate + Geranyldiphosphate => PPi + H+ + Farnesyldiphosphate in the cytosol. Geranyl-diphosphate:isopentenyl-diphosphate geranyltrans-transferase (EC 2.5.1.10), encoded by gnl_DSMZ_unitig_0_quiver_consensus_6258245_6259126.
Subsystem: trans, trans-farnesyl diphosphate biosynthesis

- Isopentenyldiphosphate + DMAPP <=> PPi + H+ + Geranyldiphosphate in the cytosol. Dimethylallyl-diphosphate:isopentenyl-diphosphate (EC 2.5.1.1), encoded by gnl_DSMZ_unitig_0_quiver_consensus_6258245_6259126.
Subsystem: (3S)-linalool biosynthesis

- Isopentenyldiphosphate + DMAPP <=> PPi + H+ + Geranyldiphosphate in the cytosol. Dimethylallyl-diphosphate:isopentenyl-diphosphate (EC 2.5.1.1), encoded by gnl_DSMZ_unitig_0_quiver_consensus_6258245_6259126.
Subsystem: linalool biosynthesis I

- Isopentenyldiphosphate + DMAPP <=> PPi + H+ + Geranyldiphosphate in the cytosol. Dimethylallyl-diphosphate:isopentenyl-diphosphate (EC 2.5.1.1), encoded by gnl_DSMZ_unitig_0_quiver_consensus_6258245_6259126.
Subsystem: ipsdienol biosynthesis

- Isopentenyldiphosphate + DMAPP <=> PPi + H+ + Geranyldiphosphate in the cytosol. Dimethylallyl-diphosphate:isopentenyl-diphosphate (EC 2.5.1.1), encoded by gnl_DSMZ_unitig_0_quiver_consensus_6258245_6259126.
Subsystem: viridicatumtoxin biosynthesis

- Isopentenyldiphosphate + DMAPP <=> PPi + H+ + Geranyldiphosphate in the cytosol. Dimethylallyl-diphosphate:isopentenyl-diphosphate (EC 2.5.1.1), encoded by gnl_DSMZ_unitig_0_quiver_consensus_6258245_6259126.
Subsystem: (3R)-linalool biosynthesis

- H+ + L-Cysteate => CO2 + Taurine in the cytosol. 3-Sulfo-L-alanine carboxy-lyase (taurine-forming) (EC 4.1.1.29), encoded by gnl_DSMZ_unitig_0_quiver_consensus_6863565_6864743.
Subsystem: L-glutamate degradation IX (via 4-aminobutanoate)

- 2-Oxoglutarate + Taurine => L-Glutamate + Sulfoacetaldehyde in the cytosol. Taurine:2-oxoglutarate aminotransferase (EC 2.6.1.55), encoded by gnl_DSMZ_unitig_0_quiver_consensus_3128979_3127711 or gnl_DSMZ_unitig_0_quiver_consensus_4095315_4094062 or gnl_DSMZ_unitig_0_quiver_consensus_6698150_6696843.
Subsystem: taurine degradation III

- O2 + Pyridoxol => H2O2 + Pyridoxal in the cytosol. Pyridoxine:oxygen oxidoreductase (deaminating) (EC 1.4.3.5), encoded by gnl_DSMZ_unitig_0_quiver_consensus_1473777_1474421 or gnl_DSMZ_unitig_0_quiver_consensus_2514505_2512925 or gnl_DSMZ_unitig_0_quiver_consensus_3075828_3076466 or gnl_DSMZ_unitig_0_quiver_consensus_3346282_3347856 or gnl_DSMZ_unitig_0_quiver_consensus_3923670_3925262 or gnl_DSMZ_unitig_0_quiver_consensus_6531124_6532728.
Subsystem: vitamin B6 degradation

- Chorismate => Prephenate in the cytosol. Chorismate pyruvatemutase (EC 5.4.99.5), encoded by gnl_DSMZ_unitig_0_quiver_consensus_3318913_3317789 or gnl_DSMZ_unitig_0_quiver_consensus_4908018_4909316 or gnl_DSMZ_unitig_0_quiver_consensus_4976810_4975719.
Subsystem: bacilysin biosynthesis

- L-Glutamine + Chorismate <=> L-Glutamate + ADC in the cytosol. chorismate:L-glutamine aminotransferase (EC 2.6.1.85, 6.3.5.8), encoded by (gnl_DSMZ_unitig_0_quiver_consensus_2021566_2020232 or gnl_DSMZ_unitig_0_quiver_consensus_3568346_3569380 or gnl_DSMZ_unitig_0_quiver_consensus_6370537_6369080) and gnl_DSMZ_unitig_0_quiver_consensus_6369051_6368458.
- ADC => H+ + Pyruvate + ABEE in the cytosol. 4-amino-4-deoxychorismate pyruvate-lyase (EC 4.1.3.38), encoded by gnl_DSMZ_unitig_0_quiver_consensus_1476907_1477908 or gnl_DSMZ_unitig_0_quiver_consensus_1969849_1970631.
Subsystem: 4-aminobenzoate biosynthesis

- L-Glutamine + Chorismate <=> L-Glutamate + ADC in the cytosol. chorismate:L-glutamine aminotransferase (EC 2.6.1.85, 6.3.5.8), encoded by (gnl_DSMZ_unitig_0_quiver_consensus_2021566_2020232 or gnl_DSMZ_unitig_0_quiver_consensus_3568346_3569380 or gnl_DSMZ_unitig_0_quiver_consensus_6370537_6369080) and gnl_DSMZ_unitig_0_quiver_consensus_6369051_6368458.
Subsystem: chloramphenicol biosynthesis

- NAD + Prephenate => CO2 + NADH + p-hydroxyphenylpyruvate in the cytosol. Prephenate:NAD+ oxidoreductase(decarboxylating) (EC 1.3.1.12), encoded by gnl_DSMZ_unitig_0_quiver_consensus_4123519_4124490 or gnl_DSMZ_unitig_0_quiver_consensus_4922165_4923214.
Subsystem: 3-dimethylallyl-4-hydroxybenzoate biosynthesis

- H+ + Benzoylformate => CO2 + Benzaldehyde in the cytosol. benzoylformate carboxy-lyase (benzaldehyde-forming) (EC 4.1.1.7), encoded by gnl_DSMZ_unitig_0_quiver_consensus_4066153_4064570.
- H+ + 4-Hydroxybenzoylformate => CO2 + p-Hydroxybenzaldehyde in the cytosol. 4-Hydroxybenzoylformate carboxy-lyase (EC 4.1.1.7), encoded by gnl_DSMZ_unitig_0_quiver_consensus_4066153_4064570.
Subsystem: indole-3-acetate degradation II

- O2 + L-Phenylalanine + Tetrahydrobiopterin => H2O + L-Tyrosine + Dihydrobiopterin in the cytosol. L-Phenylalanine,tetrahydrobiopterin:oxygen oxidoreductase (4-hydroxylating) (EC 1.14.16.1), encoded by gnl_DSMZ_unitig_0_quiver_consensus_1771891_1771211.
- O2 + L-Phenylalanine + Tetrahydrobiopterin => L-Tyrosine + 4a-Hydroxytetrahydrobiopterin in the cytosol. L-phenylalanine,tetrahydrobiopterin:oxygen oxidoreductase(4-hydroxylating) (EC 1.14.16.1), encoded by gnl_DSMZ_unitig_0_quiver_consensus_1771891_1771211.
Subsystem: L-phenylalanine degradation I (aerobic)

- O2 + L-Phenylalanine + Tetrahydrobiopterin => H2O + L-Tyrosine + Dihydrobiopterin in the cytosol. L-Phenylalanine,tetrahydrobiopterin:oxygen oxidoreductase (4-hydroxylating) (EC 1.14.16.1), encoded by gnl_DSMZ_unitig_0_quiver_consensus_1771891_1771211.
- O2 + L-Phenylalanine + Tetrahydrobiopterin => L-Tyrosine + 4a-Hydroxytetrahydrobiopterin in the cytosol. L-phenylalanine,tetrahydrobiopterin:oxygen oxidoreductase(4-hydroxylating) (EC 1.14.16.1), encoded by gnl_DSMZ_unitig_0_quiver_consensus_1771891_1771211.
Subsystem: L-tyrosine biosynthesis IV

- H2O + Phosphoenolpyruvate + D-Erythrose4-phosphate => Phosphate + DAHP in the cytosol. Phosphoenolpyruvate:D-erythrose-4-phosphate C-(1-carboxyvinyl)transferase (phosphate hydrolysing, 2-carboxy-2-oxoethyl-forming) (EC 2.5.1.54, 4.1.2.15), encoded by gnl_DSMZ_unitig_0_quiver_consensus_4123519_4124490 or gnl_DSMZ_unitig_0_quiver_consensus_4922165_4923214.
- DAHP => Phosphate + 5-Dehydroquinate in the cytosol. 2-Dehydro-3-deoxy-D-arabino-heptonate 7-phosphate phosphate-lyase (cyclyzing) (EC 4.2.3.4, 4.6.1.3), encoded by gnl_DSMZ_unitig_0_quiver_consensus_530393_531454.
Subsystem: 3-dehydroquinate biosynthesis I

- ATP + H2CO3 + Propionyl-CoA => Phosphate + H+ + ADP + D-methylmalonyl-CoA in the cytosol. Propanoyl-CoA:carbon-dioxide ligase (ADP-forming) (EC 6.4.1.3), encoded by (gnl_DSMZ_unitig_0_quiver_consensus_4566761_4568365 or gnl_DSMZ_unitig_0_quiver_consensus_4838445_4840058) and (gnl_DSMZ_unitig_0_quiver_consensus_4569204_4571144 or gnl_DSMZ_unitig_0_quiver_consensus_4842113_4844071).
- 4 H+ + ATP + H2CO3 + Butyryl-CoA => Phosphate + ADP + Ethylmalonyl-CoA in the cytosol. butanoyl-CoA:carbon-dioxide ligase (ADP-forming) (EC 6.4.1.3), encoded by (gnl_DSMZ_unitig_0_quiver_consensus_4566761_4568365 or gnl_DSMZ_unitig_0_quiver_consensus_4838445_4840058) and (gnl_DSMZ_unitig_0_quiver_consensus_4569204_4571144 or gnl_DSMZ_unitig_0_quiver_consensus_4842113_4844071).
Subsystem: propanoyl CoA degradation I

- NAD + Ribitol <=> H+ + NADH + D-Ribulose in the cytosol. Ribitol:NAD+ 2-oxidoreductase (EC 1.1.1.56), encoded by gnl_DSMZ_unitig_0_quiver_consensus_4159435_4160502.
- NAD + Ribitol <=> H+ + NADH + alpha-D-Ribulose in the cytosol. Ribitol:NAD+ 2-oxidoreductase (EC 1.1.1.56), encoded by gnl_DSMZ_unitig_0_quiver_consensus_4159435_4160502.
Subsystem: ribitol degradation

- NAD + Xylitol <=> H+ + NADH + D-Lyxulose in the cytosol. Xylitol:NAD+ 2-oxidoreductase (D-xylulose-forming) (EC 1.1.1.9), encoded by gnl_DSMZ_unitig_0_quiver_consensus_3921191_3922246.
Subsystem: xylitol degradation

- ATP + GSH + Spermidine => Phosphate + H+ + ADP + Glutathionylspermidine in the cytosol. gamma-L-Glutamyl-L-cysteinyl-glycine:spermidine ligase (ADP-forming) (EC 6.3.1.9), encoded by gnl_DSMZ_unitig_0_quiver_consensus_6472719_6471565.
Subsystem: glutathionylspermidine biosynthesis

- ATP + Sphingoid => ADP + Sphingosine 1-phosphate in the cytosol. ATP:sphingosine 1-phosphotransferase (EC 2.7.1.91), no gene assigned.
- ATP + Sphinganine => H+ + ADP + Sphinganine 1-phosphate in the cytosol. ATP:sphinganine 1-phosphotransferase (EC 2.7.1.91), no gene assigned.
Subsystem: sphingolipid biosynthesis (plants)

- H2S2O3 + HCN => H+ + Sulfite + Thiocyanate in the cytosol. thiosulfate:cyanide sulfurtranserase (EC 2.8.1.1), encoded by gnl_DSMZ_unitig_0_quiver_consensus_6392340_6392666.
Subsystem: thiosulfate disproportionation IV (rhodanese)

- H2S2O3 + HCN => H+ + Sulfite + Thiocyanate in the cytosol. thiosulfate:cyanide sulfurtranserase (EC 2.8.1.1), encoded by gnl_DSMZ_unitig_0_quiver_consensus_6392340_6392666.
Subsystem: sulfide oxidation IV (metazoa)

- S-Adenosyl-L-methionine + Caffeoyl-CoA <=> H+ + S-Adenosyl-homocysteine + Feruloyl-CoA in the cytosol. S-Adenosyl-L-methionine:caffeoyl-CoA 3-O-methyltransferase (EC 2.1.1.104), encoded by gnl_DSMZ_unitig_0_quiver_consensus_5098883_5098227.
- S-Adenosyl-L-methionine + 5-Hydroxyferuloyl-CoA <=> 2 H+ + S-Adenosyl-homocysteine + Sinapoyl-CoA in the cytosol. S-adenosyl-L-methionine:caffeoyl-CoA 3-O-methyltransferase (EC 2.1.1.104), encoded by gnl_DSMZ_unitig_0_quiver_consensus_5098883_5098227.
Subsystem: scopoletin biosynthesis

- S-Adenosyl-L-methionine + Caffeoyl-CoA <=> H+ + S-Adenosyl-homocysteine + Feruloyl-CoA in the cytosol. S-Adenosyl-L-methionine:caffeoyl-CoA 3-O-methyltransferase (EC 2.1.1.104), encoded by gnl_DSMZ_unitig_0_quiver_consensus_5098883_5098227.
- S-Adenosyl-L-methionine + 5-Hydroxyferuloyl-CoA <=> 2 H+ + S-Adenosyl-homocysteine + Sinapoyl-CoA in the cytosol. S-adenosyl-L-methionine:caffeoyl-CoA 3-O-methyltransferase (EC 2.1.1.104), encoded by gnl_DSMZ_unitig_0_quiver_consensus_5098883_5098227.
Subsystem: phenylpropanoids methylation (ice plant)

- H2O + 4-Guanidinobutanoate => Urea + GABA in the cytosol. 4-Guanidinobutanoate amidinohydrolase (EC 3.5.3.7), encoded by gnl_DSMZ_unitig_0_quiver_consensus_1736550_1735603 or gnl_DSMZ_unitig_0_quiver_consensus_403961_403032.
Subsystem: L-arginine degradation XI

- H2O + 4-Guanidinobutanoate => Urea + GABA in the cytosol. 4-Guanidinobutanoate amidinohydrolase (EC 3.5.3.7), encoded by gnl_DSMZ_unitig_0_quiver_consensus_1736550_1735603 or gnl_DSMZ_unitig_0_quiver_consensus_403961_403032.
- H+ + 2-Oxo-5-guanidinopentanoate => CO2 + 4-Guanidinobutanal in the cytosol. 2-oxo-5-Guanidinopentanoate carboxy-lyase (EC 4.1.1.75), encoded by gnl_DSMZ_unitig_0_quiver_consensus_2868534_2870132 or gnl_DSMZ_unitig_0_quiver_consensus_5577521_5575926 or gnl_DSMZ_unitig_0_quiver_consensus_5781207_5779669.
Subsystem: L-arginine degradation XII

- Isopentenyldiphosphate + Geranyldiphosphate => PPi + H+ + Farnesyldiphosphate in the cytosol. Geranyl-diphosphate:isopentenyl-diphosphate geranyltrans-transferase (EC 2.5.1.10), encoded by gnl_DSMZ_unitig_0_quiver_consensus_6258245_6259126.
- Isopentenyldiphosphate + Farnesyldiphosphate => PPi + H+ + Geranylgeranyl diphosphate in the cytosol. trans,trans-Farnesyl-diphosphate:isopentenyl-diphosphate farnesyltranstransferase (EC 2.5.1.29), encoded by gnl_DSMZ_unitig_0_quiver_consensus_6258245_6259126.
Subsystem: methyl phomopsenoate biosynthesis

- H2O + N-Acetyl-D-glucosamine 6-phosphate => Acetate + D-Glucosamine phosphate in the cytosol. N-Acetyl-D-glucosamine-6-phosphate amidohydrolase (EC 3.5.1.25, 3.5.1.80), no gene assigned.
- H2O + N-Acetyl-D-galactosamine 6-phosphate <=> Acetate + D-Galactosamine 6-phosphate in the cytosol. N-Acetyl-D-galactosamine 6-phosphate amidohydrolase (EC 3.5.1.25, 3.5.1.80), no gene assigned.
Subsystem: N-acetylglucosamine degradation I

- Isopentenyldiphosphate + Farnesyldiphosphate => PPi + H+ + Geranylgeranyl diphosphate in the cytosol. trans,trans-Farnesyl-diphosphate:isopentenyl-diphosphate farnesyltranstransferase (EC 2.5.1.29), encoded by gnl_DSMZ_unitig_0_quiver_consensus_6258245_6259126.
Subsystem: geranylgeranyl diphosphate biosynthesis

- Isopentenyldiphosphate + Farnesyldiphosphate => PPi + H+ + Geranylgeranyl diphosphate in the cytosol. trans,trans-Farnesyl-diphosphate:isopentenyl-diphosphate farnesyltranstransferase (EC 2.5.1.29), encoded by gnl_DSMZ_unitig_0_quiver_consensus_6258245_6259126.
Subsystem: fusicoccin A biosynthesis

- Isopentenyldiphosphate + Farnesyldiphosphate => PPi + H+ + Geranylgeranyl diphosphate in the cytosol. trans,trans-Farnesyl-diphosphate:isopentenyl-diphosphate farnesyltranstransferase (EC 2.5.1.29), encoded by gnl_DSMZ_unitig_0_quiver_consensus_6258245_6259126.
Subsystem: plaunotol biosynthesis

- Isopentenyldiphosphate + Farnesyldiphosphate => PPi + H+ + Geranylgeranyl diphosphate in the cytosol. trans,trans-Farnesyl-diphosphate:isopentenyl-diphosphate farnesyltranstransferase (EC 2.5.1.29), encoded by gnl_DSMZ_unitig_0_quiver_consensus_6258245_6259126.
Subsystem: paspaline biosynthesis

- Isopentenyldiphosphate + Farnesyldiphosphate => PPi + H+ + Geranylgeranyl diphosphate in the cytosol. trans,trans-Farnesyl-diphosphate:isopentenyl-diphosphate farnesyltranstransferase (EC 2.5.1.29), encoded by gnl_DSMZ_unitig_0_quiver_consensus_6258245_6259126.
Subsystem: brassicicene C biosynthesis

- Isopentenyldiphosphate + Farnesyldiphosphate => PPi + H+ + Geranylgeranyl diphosphate in the cytosol. trans,trans-Farnesyl-diphosphate:isopentenyl-diphosphate farnesyltranstransferase (EC 2.5.1.29), encoded by gnl_DSMZ_unitig_0_quiver_consensus_6258245_6259126.
Subsystem: ophiobolin F biosynthesis

- ATP + D-fructose-1-phosphate => H+ + ADP + D-fructose-1,6-bisphosphate in the cytosol. ATP:D-fructose-1-phosphate 6-phosphotransferase (EC 2.7.1.56), encoded by gnl_DSMZ_unitig_0_quiver_consensus_978905_979828.
- ATP + D-Tagatose 6-phosphate => H+ + ADP + D-Tagatose 1,6-biphosphate in the cytosol. ATP:D-tagatose-6-phosphate 1-phosphotransferase (EC 2.7.1.56), no gene assigned.
Subsystem: fructose degradation

- 2-Oxoglutarate + L-Dopa <=> L-Glutamate + 3-(3,4-Dihydroxyphenyl)pyruvate in the cytosol. 3,4-Dihydroxy-L-phenylalanine:2-oxoglutarate aminotransferase (EC 2.6.1.49), encoded by gnl_DSMZ_unitig_0_quiver_consensus_1266793_1265372 or gnl_DSMZ_unitig_0_quiver_consensus_1271605_1270172 or gnl_DSMZ_unitig_0_quiver_consensus_2336076_2337554 or gnl_DSMZ_unitig_0_quiver_consensus_240730_242166 or gnl_DSMZ_unitig_0_quiver_consensus_2675802_2677316 or gnl_DSMZ_unitig_0_quiver_consensus_3129301_3130752 or gnl_DSMZ_unitig_0_quiver_consensus_3474543_3475964 or gnl_DSMZ_unitig_0_quiver_consensus_3929091_3930542 or gnl_DSMZ_unitig_0_quiver_consensus_398736_397270 or gnl_DSMZ_unitig_0_quiver_consensus_4062040_4060589 or gnl_DSMZ_unitig_0_quiver_consensus_4098407_4096932 or gnl_DSMZ_unitig_0_quiver_consensus_4192410_4190968 or gnl_DSMZ_unitig_0_quiver_consensus_4339056_4340540 or gnl_DSMZ_unitig_0_quiver_consensus_5575893_5574448 or gnl_DSMZ_unitig_0_quiver_consensus_5932829_5931387 or gnl_DSMZ_unitig_0_quiver_consensus_6231957_6233459 or gnl_DSMZ_unitig_0_quiver_consensus_6529508_6530965 or gnl_DSMZ_unitig_0_quiver_consensus_6859512_6858040.
Subsystem: (S)-reticuline biosynthesis II

- HMG-CoA <=> H2O + 3-Methylglutaconyl-CoA in the cytosol. (S)-3-Hydroxy-3-methylglutaryl-CoA hydro-lyase (trans-3-methylglutaconyl-CoA-forming) (EC 4.2.1.18), encoded by gnl_DSMZ_unitig_0_quiver_consensus_4568392_4569186.
Subsystem: ferrichrome A biosynthesis

- 5-10-Methylenetetrahydrofolate + dUMP => Dihydrofolate + dTMP in the cytosol. 5,10-Methylenetetrahydrofolate:dUMP C-methyltransferase (EC 2.1.1.45), encoded by gnl_DSMZ_unitig_0_quiver_consensus_6664843_6663875.
- 5-10-Methylenetetrahydrofolate + dUMP + FMNH2 <=> H+ + FMN + Tetrahydrofolate + dTMP in the cytosol. TMDSf (EC 2.1.1.45), encoded by gnl_DSMZ_unitig_0_quiver_consensus_6664843_6663875.
Subsystem: pyrimidine deoxyribonucleosides salvage

- H+ + O2 + Quercetin <=> CO + 2-Protocatechoylphloroglucinolcarboxylate in the cytosol. quercetin:oxygen 2,3-oxidoreductase (decyclizing) (EC 1.13.11.24), encoded by gnl_DSMZ_unitig_0_quiver_consensus_5036921_5037769.
Subsystem: rutin degradation

- ATP + CoA + Ferulate => PPi + H+ + AMP + Feruloyl-CoA in the cytosol. Ferulate:CoA ligase (AMP-forming) (EC 6.2.1.34), encoded by gnl_DSMZ_unitig_0_quiver_consensus_2866442_2868511.
Subsystem: xanthohumol biosynthesis

- ATP + CoA + Ferulate => PPi + H+ + AMP + Feruloyl-CoA in the cytosol. Ferulate:CoA ligase (AMP-forming) (EC 6.2.1.34), encoded by gnl_DSMZ_unitig_0_quiver_consensus_2866442_2868511.
Subsystem: ferulate degradation

- ATP + CoA + Ferulate => PPi + H+ + AMP + Feruloyl-CoA in the cytosol. Ferulate:CoA ligase (AMP-forming) (EC 6.2.1.34), encoded by gnl_DSMZ_unitig_0_quiver_consensus_2866442_2868511.
Subsystem: caffeoylglucarate biosynthesis

- ATP + CoA + Ferulate => PPi + H+ + AMP + Feruloyl-CoA in the cytosol. Ferulate:CoA ligase (AMP-forming) (EC 6.2.1.34), encoded by gnl_DSMZ_unitig_0_quiver_consensus_2866442_2868511.
Subsystem: umbelliferone biosynthesis

- ATP + CoA + Ferulate => PPi + H+ + AMP + Feruloyl-CoA in the cytosol. Ferulate:CoA ligase (AMP-forming) (EC 6.2.1.34), encoded by gnl_DSMZ_unitig_0_quiver_consensus_2866442_2868511.
Subsystem: hydroxycinnamate sugar acid ester biosynthesis

- ATP + CoA + Ferulate => PPi + H+ + AMP + Feruloyl-CoA in the cytosol. Ferulate:CoA ligase (AMP-forming) (EC 6.2.1.34), encoded by gnl_DSMZ_unitig_0_quiver_consensus_2866442_2868511.
Subsystem: flavonoid di-C-glucosylation

- ATP + L-Fuculose => H+ + ADP + L-Fuculose1-phosphate in the cytosol. ATP:L-fuculose 1-phosphotransferase (EC 2.7.1.51), encoded by gnl_DSMZ_unitig_0_quiver_consensus_3821168_3819645.
- L-Fuculose1-phosphate <=> Glycerone-phosphate + L-Lactaldehyde in the cytosol. L-Fuculose-1-phosphate lactaldehyde-lyase (EC 4.1.2.17), encoded by gnl_DSMZ_unitig_0_quiver_consensus_1101855_1102487 or gnl_DSMZ_unitig_0_quiver_consensus_1563371_1564180 or gnl_DSMZ_unitig_0_quiver_consensus_1579769_1578990 or gnl_DSMZ_unitig_0_quiver_consensus_2856930_2857565 or gnl_DSMZ_unitig_0_quiver_consensus_4776953_4776204.
Subsystem: fucose degradation

- 2-Oxoglutarate + 5-Aminopentanoate <=> L-Glutamate + 5-Oxopentanoate in the cytosol. 5-Aminopentanoate:2-oxoglutarate aminotransferase (EC 2.6.1.48), encoded by gnl_DSMZ_unitig_0_quiver_consensus_242354_243622 or gnl_DSMZ_unitig_0_quiver_consensus_4811532_4810252 or gnl_DSMZ_unitig_0_quiver_consensus_5181663_5180446 or gnl_DSMZ_unitig_0_quiver_consensus_5768086_5769312.
- H2O + NAD + 5-Oxopentanoate <=> 2 H+ + NADH + Glutarate in the cytosol. glutarate-semialdehyde:NAD+ oxidoreductase (EC 1.2.1.20), encoded by gnl_DSMZ_unitig_0_quiver_consensus_1266793_1265372 or gnl_DSMZ_unitig_0_quiver_consensus_1271626_1270193 or gnl_DSMZ_unitig_0_quiver_consensus_2336076_2337554 or gnl_DSMZ_unitig_0_quiver_consensus_240730_242166 or gnl_DSMZ_unitig_0_quiver_consensus_2675799_2677286 or gnl_DSMZ_unitig_0_quiver_consensus_3129274_3130752 or gnl_DSMZ_unitig_0_quiver_consensus_3474543_3475964 or gnl_DSMZ_unitig_0_quiver_consensus_3929091_3930542 or gnl_DSMZ_unitig_0_quiver_consensus_398718_397255 or gnl_DSMZ_unitig_0_quiver_consensus_4062040_4060589 or gnl_DSMZ_unitig_0_quiver_consensus_4098407_4096932 or gnl_DSMZ_unitig_0_quiver_consensus_4192410_4190968 or gnl_DSMZ_unitig_0_quiver_consensus_4339104_4340543 or gnl_DSMZ_unitig_0_quiver_consensus_4456539_4457882 or gnl_DSMZ_unitig_0_quiver_consensus_5575875_5574460 or gnl_DSMZ_unitig_0_quiver_consensus_5932829_5931387 or gnl_DSMZ_unitig_0_quiver_consensus_6231957_6233459 or gnl_DSMZ_unitig_0_quiver_consensus_6529508_6530965 or gnl_DSMZ_unitig_0_quiver_consensus_6859512_6858040 or gnl_DSMZ_unitig_0_quiver_consensus_689178_690377 or gnl_DSMZ_unitig_0_quiver_consensus_819159_820610 or gnl_DSMZ_unitig_0_quiver_consensus_839521_840966.
Subsystem: L-lysine degradation III

- Glucose-1-phosphate + TTP <=> PPi + dTDPglucose in the cytosol. dTTP:alpha-D-glucose-1-phosphate thymidylyltransferase (EC 2.7.7.24), encoded by gnl_DSMZ_unitig_0_quiver_consensus_374879_374007.
- dTDPglucose => H2O + dTDP-4-oxo-6-deoxy-D-glucose in the cytosol. dTDPglucose 4,6-hydro-lyase (EC 4.2.1.46), encoded by gnl_DSMZ_unitig_0_quiver_consensus_375955_374903.
Subsystem: dTDP-D-forosamine biosynthesis

- Glucose-1-phosphate + TTP <=> PPi + dTDPglucose in the cytosol. dTTP:alpha-D-glucose-1-phosphate thymidylyltransferase (EC 2.7.7.24), encoded by gnl_DSMZ_unitig_0_quiver_consensus_374879_374007.
- dTDPglucose => H2O + dTDP-4-oxo-6-deoxy-D-glucose in the cytosol. dTDPglucose 4,6-hydro-lyase (EC 4.2.1.46), encoded by gnl_DSMZ_unitig_0_quiver_consensus_375955_374903.
Subsystem: dTDP-3-acetamido-alpha-D-fucose biosynthesis

- Glucose-1-phosphate + TTP <=> PPi + dTDPglucose in the cytosol. dTTP:alpha-D-glucose-1-phosphate thymidylyltransferase (EC 2.7.7.24), encoded by gnl_DSMZ_unitig_0_quiver_consensus_374879_374007.
- dTDPglucose => H2O + dTDP-4-oxo-6-deoxy-D-glucose in the cytosol. dTDPglucose 4,6-hydro-lyase (EC 4.2.1.46), encoded by gnl_DSMZ_unitig_0_quiver_consensus_375955_374903.
Subsystem: dTDP-D-olivose, dTDP-D-oliose and dTDP-D-mycarose biosynthesis

- Glucose-1-phosphate + TTP <=> PPi + dTDPglucose in the cytosol. dTTP:alpha-D-glucose-1-phosphate thymidylyltransferase (EC 2.7.7.24), encoded by gnl_DSMZ_unitig_0_quiver_consensus_374879_374007.
- dTDPglucose => H2O + dTDP-4-oxo-6-deoxy-D-glucose in the cytosol. dTDPglucose 4,6-hydro-lyase (EC 4.2.1.46), encoded by gnl_DSMZ_unitig_0_quiver_consensus_375955_374903.
Subsystem: dTDP-L-olivose biosynthesis

- Glucose-1-phosphate + TTP <=> PPi + dTDPglucose in the cytosol. dTTP:alpha-D-glucose-1-phosphate thymidylyltransferase (EC 2.7.7.24), encoded by gnl_DSMZ_unitig_0_quiver_consensus_374879_374007.
- dTDPglucose => H2O + dTDP-4-oxo-6-deoxy-D-glucose in the cytosol. dTDPglucose 4,6-hydro-lyase (EC 4.2.1.46), encoded by gnl_DSMZ_unitig_0_quiver_consensus_375955_374903.
Subsystem: dTDP-L-mycarose biosynthesis

- Glucose-1-phosphate + TTP <=> PPi + dTDPglucose in the cytosol. dTTP:alpha-D-glucose-1-phosphate thymidylyltransferase (EC 2.7.7.24), encoded by gnl_DSMZ_unitig_0_quiver_consensus_374879_374007.
- dTDPglucose => H2O + dTDP-4-oxo-6-deoxy-D-glucose in the cytosol. dTDPglucose 4,6-hydro-lyase (EC 4.2.1.46), encoded by gnl_DSMZ_unitig_0_quiver_consensus_375955_374903.
Subsystem: dTDP-L-megosamine biosynthesis

- Glucose-1-phosphate + TTP <=> PPi + dTDPglucose in the cytosol. dTTP:alpha-D-glucose-1-phosphate thymidylyltransferase (EC 2.7.7.24), encoded by gnl_DSMZ_unitig_0_quiver_consensus_374879_374007.
- dTDPglucose => H2O + dTDP-4-oxo-6-deoxy-D-glucose in the cytosol. dTDPglucose 4,6-hydro-lyase (EC 4.2.1.46), encoded by gnl_DSMZ_unitig_0_quiver_consensus_375955_374903.
Subsystem: dTDP-D-beta-fucofuranose biosynthesis

- Glucose-1-phosphate + TTP <=> PPi + dTDPglucose in the cytosol. dTTP:alpha-D-glucose-1-phosphate thymidylyltransferase (EC 2.7.7.24), encoded by gnl_DSMZ_unitig_0_quiver_consensus_374879_374007.
- dTDPglucose => H2O + dTDP-4-oxo-6-deoxy-D-glucose in the cytosol. dTDPglucose 4,6-hydro-lyase (EC 4.2.1.46), encoded by gnl_DSMZ_unitig_0_quiver_consensus_375955_374903.
Subsystem: dTDP-3-acetamido-3,6-dideoxy-alpha-D-glucose biosynthesis

- Glucose-1-phosphate + TTP <=> PPi + dTDPglucose in the cytosol. dTTP:alpha-D-glucose-1-phosphate thymidylyltransferase (EC 2.7.7.24), encoded by gnl_DSMZ_unitig_0_quiver_consensus_374879_374007.
- dTDPglucose => H2O + dTDP-4-oxo-6-deoxy-D-glucose in the cytosol. dTDPglucose 4,6-hydro-lyase (EC 4.2.1.46), encoded by gnl_DSMZ_unitig_0_quiver_consensus_375955_374903.
Subsystem: dTDP-6-deoxy-alpha-D-allose biosynthesis

- Glucose-1-phosphate + TTP <=> PPi + dTDPglucose in the cytosol. dTTP:alpha-D-glucose-1-phosphate thymidylyltransferase (EC 2.7.7.24), encoded by gnl_DSMZ_unitig_0_quiver_consensus_374879_374007.
- dTDPglucose => H2O + dTDP-4-oxo-6-deoxy-D-glucose in the cytosol. dTDPglucose 4,6-hydro-lyase (EC 4.2.1.46), encoded by gnl_DSMZ_unitig_0_quiver_consensus_375955_374903.
Subsystem: dTDP-alpha-D-mycaminose biosynthesis

- Glucose-1-phosphate + TTP <=> PPi + dTDPglucose in the cytosol. dTTP:alpha-D-glucose-1-phosphate thymidylyltransferase (EC 2.7.7.24), encoded by gnl_DSMZ_unitig_0_quiver_consensus_374879_374007.
- dTDPglucose => H2O + dTDP-4-oxo-6-deoxy-D-glucose in the cytosol. dTDPglucose 4,6-hydro-lyase (EC 4.2.1.46), encoded by gnl_DSMZ_unitig_0_quiver_consensus_375955_374903.
Subsystem: dTDP-beta-L-4-epi-vancosamine biosynthesis

- Glucose-1-phosphate + TTP <=> PPi + dTDPglucose in the cytosol. dTTP:alpha-D-glucose-1-phosphate thymidylyltransferase (EC 2.7.7.24), encoded by gnl_DSMZ_unitig_0_quiver_consensus_374879_374007.
- dTDPglucose => H2O + dTDP-4-oxo-6-deoxy-D-glucose in the cytosol. dTDPglucose 4,6-hydro-lyase (EC 4.2.1.46), encoded by gnl_DSMZ_unitig_0_quiver_consensus_375955_374903.
Subsystem: dTDP-beta-L-digitoxose biosynthesis